One subsystem of AGORA2 Klebsiella pneumoniae subsp pneumoniae KPNIH4, a genome-scale metabolic model of Klebsiella pneumoniae subsp pneumoniae KPNIH4, version 2.01: 26 reactions and 35 genes.
Reactions are grouped by the subsystem they have in other AGORA2 strains.

1. 1,4-beta-D-Glucan glucohydrolase, EC 3.2.1.21
   cellobiose + Water => 2 D-glucose  (cytoplasm)
   Genes: WP_004151964.1 or WP_002912825.1 or KPNIH4_RS25915 or KPNIH4_RS15780 or KPNIH4_RS10270 or KPNIH4_RS0128950
   MetaNetX MNXR6106

2. beta-glucosidase (methyl-alpha-D-glucoside), EC 3.2.1.21
   Water + alpha-Methyl-D-glucoside <=> D-glucose + methanol  (cytoplasm)
   Genes: WP_002912825.1 or WP_004151964.1 or KPNIH4_RS25915 or KPNIH4_RS15780 or KPNIH4_RS10270
   MetaNetX MNXR94312

3. beta-glucosidase, EC 3.2.1.21
   Water + beta-Methylglucoside <=> D-glucose + methanol  (cytoplasm)
   Genes: WP_002912825.1 or WP_004151964.1 or KPNIH4_RS25915 or KPNIH4_RS15780 or KPNIH4_RS10270
   MetaNetX MNXR94313

4. Sucrose:sucrose 1F-beta-D-fructosyltransferase
   2 Sucrose <=> 1F-beta-D-Fructosylsucrose + D-glucose  (cytoplasm)
   Genes: KPNIH4_RS16440 or WP_002898217.1

5. beta-glucoside kinase, cellobiose kinase
   ATP + cellobiose => 6-Phospho-beta-D-glucosyl-(1,4)-D-glucose + ADP + proton  (cytoplasm)
   Genes: KPNIH4_RS13590 or WP_004150819.1
   MetaNetX MNXR26477

6. beta-fructofuranosidase, EC 3.2.1.26
   Water + Sucrose 6-phosphate => D-Fructose + D-Glucose 6-phosphate  (cytoplasm)
   MetaNetX MNXR82862

7. alpha,alpha-trehalose-phosphate synthase (UDP-forming), EC 2.4.1.15
   D-Glucose 6-phosphate + UDPglucose => proton + alpha,alpha-Trehalose 6-phosphate + UDP  (cytoplasm)
   Genes: KPNIH4_RS17615
   MetaNetX MNXR69996

8. trehalose-6-phosphate hydrolase, EC 3.2.1.93
   Water + alpha,alpha-Trehalose 6-phosphate => D-Glucose 6-phosphate + D-glucose  (cytoplasm)
   Genes: KPNIH4_RS04985
   MetaNetX MNXR93690

9. trehalose-phosphatase, EC 3.1.3.12
   Water + alpha,alpha-Trehalose 6-phosphate => hydrogenphosphate + Trehalose  (cytoplasm)
   Genes: KPNIH4_RS17610
   MetaNetX MNXR5121

10. maltose trehalose isomerase, EC 5.4.99.16
   Trehalose <=> Maltose  (cytoplasm)
   Genes: KPNIH4_RS15160
   MetaNetX MNXR3648

11. Amylomaltase (maltotriose), EC 2.4.1.25
   Maltose + maltotriose => D-glucose + Maltotetraose  (cytoplasm)
   Genes: KPNIH4_RS20945
   MetaNetX MNXR94163

12. Amylomaltase (maltotetraose), EC 2.4.1.25
   Maltose + Maltotetraose => D-glucose + maltopentaose  (cytoplasm)
   Genes: KPNIH4_RS20945
   MetaNetX MNXR94164

13. Amylomaltase (maltopentaose), EC 2.4.1.25
   Maltose + maltopentaose => D-glucose + Maltohexaose  (cytoplasm)
   Genes: KPNIH4_RS20945
   MetaNetX MNXR94165

14. Amylomaltase (maltohexaose), EC 2.4.1.25
   Maltose + Maltohexaose => D-glucose + maltoheptaose  (cytoplasm)
   Genes: KPNIH4_RS20945
   MetaNetX MNXR94166

15. Maltodextrin phosphorylase (maltoheptaose), EC 2.4.1.1
   maltoheptaose + hydrogenphosphate <=> D-Glucose 1-phosphate + Maltohexaose  (cytoplasm)
   Genes: WP_004151407.1 or KPNIH4_RS20950
   MetaNetX MNXR39736

16. 3 phospho D glyceroyl phosphate alpha D glucose 1 phosphate 6 phosphotransferase
   3-Phospho-D-glyceroyl phosphate + D-Glucose 1-phosphate => 3-Phospho-D-glycerate + Alpha-D-Glucose 1,6-bisphosphate  (cytoplasm)
   Genes: KPNIH4_RS12005 or KPNIH4_RS12160

17. D Glucose 1 phosphate D glucose 1 phosphate 6 phosphotransferase irreversible
   2 D-Glucose 1-phosphate + proton => Alpha-D-Glucose 1,6-bisphosphate + D-glucose  (cytoplasm)
   Genes: WP_002921921.1

18. Maltodextrin phosphorylase (maltopentaose), EC 2.4.1.1
   maltopentaose + hydrogenphosphate <=> D-Glucose 1-phosphate + Maltotetraose  (cytoplasm)
   Genes: WP_004151407.1 or KPNIH4_RS20950
   MetaNetX MNXR83380

19. Maltodextrin phosphorylase (maltohexaose), EC 2.4.1.1
   Maltohexaose + hydrogenphosphate <=> D-Glucose 1-phosphate + maltopentaose  (cytoplasm)
   Genes: KPNIH4_RS20950 or WP_004151407.1
   MetaNetX MNXR39735

20. Alpha-Glucosidase, EC 3.2.1.20
   Water + Maltose => 2 D-glucose  (cytoplasm)
   Genes: WP_002895882.1 or KPNIH4_RS08520 or WP_002890351.1 or KPNIH4_RS24015
   KEGG R00028; MetaNetX MNXR101350

21. maltose O-acetyltransferase, EC 2.3.1.79
   Acetyl-CoA + Maltose <=> Acetyl-maltose + Coenzyme A  (cytoplasm)
   Genes: KPNIH4_RS24495 or WP_002892030.1
   MetaNetX MNXR3392

22. Alpha, Alpha-Trehalase, EC 3.2.1.28
   Water + Trehalose => 2 D-glucose  (cytoplasm)
   Genes: KPNIH4_RS18065 or KPNIH4_RS21370
   KEGG R06103; MetaNetX MNXR95163

23. glycogen synthase (ADPGlc), EC 2.4.1.21
   ADP alpha-D-glucoside(2-) => ADP + Glycogen + proton  (cytoplasm)
   Genes: KPNIH4_RS20995
   MetaNetX MNXR80378

24. glycogen phosphorylase
   Glycogen + hydrogenphosphate => D-Glucose 1-phosphate  (cytoplasm)
   Genes: KPNIH4_RS20950 or WP_004151407.1 or WP_002920561.1 or KPNIH4_RS20990
   MetaNetX MNXR93939

25. maltose-6-phosphate hydrolase, EC 3.2.1.122
   Water + Maltose 6-phosphate => D-Glucose 6-phosphate + D-glucose  (cytoplasm)
   Genes: KPNIH4_RS12670 or KPNIH4_RS07885 or KPNIH4_RS16975
   MetaNetX MNXR93691

26. UDPglucose Pyrophosphohydrolase, EC 3.6.1.45, 3.6.1.8, 3.6.1.9
   Water + UDPglucose => D-Glucose 1-phosphate + 2 proton + UMP  (cytoplasm)
   Genes: KPNIH4_RS24605
   KEGG R00287; MetaNetX MNXR105070

Genes: KPNIH4_RS20945, WP_004151964.1, WP_002912825.1, KPNIH4_RS25915, KPNIH4_RS15780, KPNIH4_RS10270, KPNIH4_RS0128950, KPNIH4_RS13590, WP_004150819.1, KPNIH4_RS12005, KPNIH4_RS12160, WP_002921921.1, KPNIH4_RS20950, WP_004151407.1, WP_002920561.1, KPNIH4_RS20990, KPNIH4_RS20995, WP_002895882.1, KPNIH4_RS08520, WP_002890351.1, KPNIH4_RS24015, KPNIH4_RS12670, KPNIH4_RS07885, KPNIH4_RS16975, KPNIH4_RS24495, WP_002892030.1, KPNIH4_RS15160, KPNIH4_RS16440, WP_002898217.1, KPNIH4_RS04985, KPNIH4_RS17610, KPNIH4_RS17615, KPNIH4_RS18065, KPNIH4_RS21370, KPNIH4_RS24605

Subsystem: Starch and sucrose metabolism